One subsystem of iXL608_Methylocystis bryophila (xinlia/GEM_iXL608), a genome-scale metabolic model of Methylocystis bryophila: 4 reactions and 5 genes.
The model file names no subsystems; reactions are grouped by the subsystem or pathway that their identifiers have in BiGG, VMH, KEGG or MetaCyc, so a group may be only a fragment of its pathway.

reaction | equation | compartment | EC | gene rule | PMID
ATP:D-fructose 6-phosphotransferase | Beta-D-fructose + ATP → ADP + Beta-D-Fructose 6-phosphate + H+ | cytosol | 2.7.1.1, 2.7.1.4 | - | -
Beta-glucosidase | Cellobiose + H2O → 2 D-Glucose | cytosol | 3.2.1.21, 3.2.1.74 | DSM21852_17050 | -
UDPglucose:D-glucose-6-phosphate 1-alpha-D-glucosyltransferase | Alpha-D-glucose 6 phosphate + UDPglucose → H+ + Alpha,alpha'-Trehalose 6-phosphate + UDP | cytosol | 2.4.1.15 | DSM21852_14670 or DSM21852_29790 or DSM21852_38110 | -
UDP-glucuronate 4-epimerase | UDP-D-glucuronate ⇌ UDPgalacturonate | cytosol | 5.1.3.6 | DSM21852_16900 | -

Genes: DSM21852_17050, DSM21852_14670, DSM21852_29790, DSM21852_38110, DSM21852_16900

Subsystem: Starch and sucrose metabolism